A KEGG organism pathway
Organism: Klebsiella pneumoniae subsp. pneumoniae HS11286 (Prokaryotes > Bacteria > Enterobacteria > Klebsiella)
Derived from the reference map by orthology, which does not show that the pathway is active here.

[Reactions]
- Chorismate <=> Isochorismate (R01717, EC 5.4.4.2). Catalysed by isochorismate synthase: KPHS_14460; menaquinone-specific isochorismate synthase: KPHS_37300.
- Isochorismate => (2S,3S)-2,3-Dihydro-2,3-dihydroxybenzoate. Isochorismate + H2O <=> (2S,3S)-2,3-Dihydro-2,3-dihydroxybenzoate + Pyruvate (R03037, EC 3.3.2.1). Catalysed by bifunctional isochorismate lyase / aryl carrier protein: KPHS_14480.
- (2S,3S)-2,3-Dihydro-2,3-dihydroxybenzoate => 2,3-Dihydroxybenzoate. (2S,3S)-2,3-Dihydro-2,3-dihydroxybenzoate + NAD+ <=> 2,3-Dihydroxybenzoate + NADH + H+ (R01505, EC 1.3.1.28). Catalysed by 2,3-dihydro-2,3-dihydroxybenzoate dehydrogenase: KPHS_14490.
- 2,3-Dihydroxybenzoate => Enterochelin. 6 ATP + 3 2,3-Dihydroxybenzoate + 3 L-Serine <=> Enterochelin + 6 AMP + 6 Diphosphate (R07644, EC 6.3.2.14). Catalysed by bifunctional isochorismate lyase / aryl carrier protein: KPHS_14480; enterobactin synthetase component D / holo-[acyl-carrier protein] synthase: KPHS_14360; 2,3-dihydroxybenzoate---[aryl-carrier protein] ligase: KPHS_14470; L-serine---[L-seryl-carrier protein] ligase: KPHS_14400.
- Isochorismate => Salicylate. Isochorismate <=> Salicylate + Pyruvate (R06602, EC 4.2.99.21). Catalysed by salicylate synthetase: KPHS_34610.

[Other genes on the map]
- KPHS_14500: hypothetical protein [K24147]
- KPHS_34700: yersiniabactin siderophore biosynthetic protein [K04783; EC 6.3.2.-]
- KPHS_34660: High-molecular-weight nonribosomal peptide/polyketide synthetase 2 (HMWP2) [K04784]
- KPHS_34680: irp3 protein, yersiniabactin siderophore biosynthetic protein [K04785]
- KPHS_34670: High-molecular-weight nonribosomal peptide/polyketide synthetase 1 (HMWP1) [K04786]

Name of this pathway: Biosynthesis of siderophore group nonribosomal peptides - Klebsiella pneumoniae subsp. pneumoniae HS11286
KEGG pathway kpm01053
Class: Metabolism > Metabolism of terpenoids and polyketides
